Pyruvate metabolism in Lactobacillus sanfranciscensis (strain TMW 1.1304)
Subsystem of Path2Models BMID000000141729, a genome-scale metabolic model of Lactobacillus sanfranciscensis (strain TMW 1.1304). It holds 21 reactions and 30 genes.
The model assigns no subsystems; reactions are grouped by the KEGG pathway of their KEGG reaction, so a group may be only a fragment of its pathway. Arrows are two-way because the pipeline did not curate directions.

1. (S)-malate hydro-lyase (fumarate-forming), EC 4.2.1.2
   H2O + fumarate(2-) ⇌ (S)-malate  (intracellular)
   Genes: LSA_12040 or MetaCyc_GIWZ_1283_MONOMER
   KEGG R01082

2. (S)-malate:NAD+ oxidoreductase (decarboxylating), EC 1.1.1.38, 1.1.1.39, 1.1.1.40, 4.1.1.3
   NAD(+) + (S)-malate ⇌ NADH(2-) + CO(2) + pyruvate  (intracellular)
   Genes: LSA_02100 or LSA_13020 or MetaCyc_GIWZ_219_MONOMER or MetaCyc_GIWZ_1381_MONOMER
   KEGG R00214

3. (S)-Malate:NADP+ oxidoreductase(oxaloacetate-decarboxylating), EC 1.1.1.38, 1.1.1.39, 1.1.1.40, 4.1.1.3
   CO(2) + pyruvate + NADPH ⇌ NADP(+) + (S)-malate  (intracellular)
   Genes: MetaCyc_GIWZ_219_MONOMER
   KEGG R00216

4. (S)-Lactate:oxaloacetate oxidoreductase, EC 1.1.99.7
   pyruvate + (S)-malate ⇌ (S)-lactate + oxaloacetate  (intracellular)
   Genes: LSA_04670 or LSA_11450
   KEGG R01447

5. (S)-Lactate:NAD+ oxidoreductase, EC 1.1.1.27
   H(+) + NADH(2-) + pyruvate ⇌ (S)-lactate + NAD(+)  (intracellular)
   Genes: LSA_04670 or LSA_11450 or MetaCyc_GIWZ_496_MONOMER or MetaCyc_GIWZ_1224_MONOMER or MetaCyc_GIWZ_1383_MONOMER
   KEGG R00703

6. (S)-Lactate:ferricytochrome-c 2-oxidoreductase, EC 1.1.2.3
   2 H(+) + pyruvate + 2 ferrocytochrome c ⇌ (S)-lactate + 2 ferricytochrome c  (intracellular)
   Genes: LSA_04670 or LSA_11450
   KEGG R00196

7. acetaldehyde:NAD+ oxidoreductase (CoA-acetylating), EC 1.2.1.10
   H(+) + NADH(2-) + acetyl-CoA(4-) ⇌ CoA + acetaldehyde + NAD(+)  (intracellular)
   Genes: LSA_02080 or MetaCyc_GIWZ_217_MONOMER
   KEGG R00228

8. (R)-Lactate:NAD+ oxidoreductase, EC 1.1.1.28
   H(+) + NADH(2-) + pyruvate ⇌ (R)-lactate + NAD(+)  (intracellular)
   Genes: LSA_00860 or LSA_10990 or LSA_12510 or MetaCyc_GIWZ_90_MONOMER or MetaCyc_GIWZ_1170_MONOMER or MetaCyc_GIWZ_1330_MONOMER
   KEGG R00704

9. (S)-malate:NAD+ oxidoreductase, EC 1.1.1.299, 1.1.1.37, 1.1.1.38
   H(+) + NADH(2-) + oxaloacetate ⇌ NAD(+) + (S)-malate  (intracellular)
   Genes: MetaCyc_GIWZ_1224_MONOMER
   KEGG R00342

10. ATP:oxaloacetate carboxy-lyase (transphosphorylating;phosphoenolpyruvate-forming), EC 4.1.1.49
   CO(2) + ADP + phosphoenolpyruvate ⇌ ATP + oxaloacetate  (intracellular)
   KEGG R00341

11. pyruvate:thiamin diphosphate acetaldehydetransferase (decarboxylating), EC 1.2.4.1, 2.2.1.6, 4.1.1.1
   H(+) + H(+) + pyruvate + Thiamine diphosphate ⇌ CO(2) + 2-Hydroxyethyl-ThPP  (intracellular)
   KEGG R00014

12. pyruvate:ferredoxin 2-oxidoreductase (CoA-acetylating), EC 1.2.7.-, 1.2.7.1
   H(+) + CO(2) + reduced ferredoxin + acetyl-CoA(4-) ⇌ CoA + oxidized ferredoxin + pyruvate  (intracellular)
   KEGG R01196

13. ATP:pyruvate 2-O-phosphotransferase, EC 2.7.1.40
   pyruvate + ATP ⇌ H(+) + ADP + phosphoenolpyruvate  (intracellular)
   Genes: LSA_07670 or MetaCyc_GIWZ_799_MONOMER
   KEGG R00200

14. NTP:pyruvate O2-phosphotransferase, EC 2.7.1.40
   pyruvate + ribonucleoside triphosphate ⇌ ribonucleoside diphosphate + phosphoenolpyruvate  (intracellular)
   Genes: LSA_07670
   KEGG R02320

15. ATP:pyruvate,water phosphotransferase, EC 2.7.9.2
   H2O + pyruvate + ATP ⇌ 2 H(+) + AMP + phosphoenolpyruvate + phosphate  (intracellular)
   Genes: LSA_07670
   KEGG R00199

16. Acetyl-CoA:formate C-acetyltransferase, EC 1.97.1.4, 2.3.1.54
   CoA + pyruvate ⇌ acetyl-CoA(4-) + formate  (intracellular)
   KEGG R00212

17. Acetyl-CoA:acetyl-CoA C-acetyltransferase, EC 2.3.1.16, 2.3.1.9
   CoA + acetoacetyl-CoA(4-) ⇌ 2 acetyl-CoA(4-)  (intracellular)
   Genes: LSA_01210
   KEGG R00238

18. acetyl-CoA:phosphate acetyltransferase, EC 2.3.1.8
   CoA + acetyl phosphate(2-) ⇌ acetyl-CoA(4-) + phosphate  (intracellular)
   Genes: LSA_05370 or MetaCyc_GIWZ_567_MONOMER
   KEGG R00230

19. Acetyl-CoA:carbon-dioxide ligase (ADP-forming), EC 6.4.1.2
   H(+) + malonyl-CoA(5-) + ADP + phosphate ⇌ acetyl-CoA(4-) + ATP + bicarbonate  (intracellular)
   Genes: LSA_11910 or LSA_11920 or LSA_11930 or LSA_11950
   KEGG R00742

20. ATP:acetate phosphotransferase, EC 2.7.2.1, 2.7.2.15
   acetyl phosphate(2-) + ADP ⇌ acetate + ATP  (intracellular)
   Genes: LSA_08790 or MetaCyc_GIWZ_924_MONOMER
   KEGG R00315

21. diphosphate:acetate phosphotransferase, EC 2.7.2.12
   acetyl phosphate(2-) + phosphate ⇌ diphosphate(3-) + acetate  (intracellular)
   Genes: LSA_08790
   KEGG R00320

Genes: LSA_04670, LSA_11450, MetaCyc_GIWZ_496_MONOMER, MetaCyc_GIWZ_1224_MONOMER, MetaCyc_GIWZ_1383_MONOMER, LSA_07670, MetaCyc_GIWZ_799_MONOMER, LSA_12040, MetaCyc_GIWZ_1283_MONOMER, LSA_01210, LSA_02080, MetaCyc_GIWZ_217_MONOMER, LSA_05370, MetaCyc_GIWZ_567_MONOMER, LSA_08790, MetaCyc_GIWZ_924_MONOMER, LSA_00860, LSA_10990, LSA_12510, MetaCyc_GIWZ_90_MONOMER, MetaCyc_GIWZ_1170_MONOMER, MetaCyc_GIWZ_1330_MONOMER, LSA_02100, LSA_13020, MetaCyc_GIWZ_219_MONOMER, MetaCyc_GIWZ_1381_MONOMER, LSA_11910, LSA_11920, LSA_11930, LSA_11950